# Biosynthesis of cofactors - Trueperella pyogenes TP6375
KEGG pathway tpy01240
Organism: Trueperella pyogenes TP6375 (Prokaryotes > Bacteria > Actinomycetota > Trueperella)
Genes are placed on KEGG's reference pathway by orthology. The organism may not use every step.
Class: Pathway map

Coenzyme A biosynthesis, pantothenate => CoA (module M00120, complete in this genome):
1) Pantothenate => D-4'-Phosphopantothenate. ATP + Pantothenate <=> ADP + D-4'-Phosphopantothenate (R03018, EC 2.7.1.33). Catalysed by type I pantothenate kinase: CQ11_04540.
2) D-4'-Phosphopantothenate => (R)-4'-Phosphopantothenoyl-L-cysteine. CTP + D-4'-Phosphopantothenate + L-Cysteine <=> CMP + Diphosphate + (R)-4'-Phosphopantothenoyl-L-cysteine (R04231, EC 6.3.2.5). Catalysed by phosphopantothenoylcysteine decarboxylase / phosphopantothenate---cysteine ligase: CQ11_00625.
3) (R)-4'-Phosphopantothenoyl-L-cysteine => Pantetheine 4'-phosphate. (R)-4'-Phosphopantothenoyl-L-cysteine <=> Pantetheine 4'-phosphate + CO2 (R03269, EC 4.1.1.36). Catalysed by phosphopantothenoylcysteine decarboxylase / phosphopantothenate---cysteine ligase: CQ11_00625.
4) Pantetheine 4'-phosphate => Dephospho-CoA. ATP + Pantetheine 4'-phosphate <=> Diphosphate + Dephospho-CoA (R03035, EC 2.7.7.3). Catalysed by pantetheine-phosphate adenylyltransferase: CQ11_03585.
5) Dephospho-CoA => CoA. ATP + Dephospho-CoA <=> ADP + CoA (R00130, EC 2.7.1.24). Catalysed by dephospho-CoA kinase: CQ11_00375.

Adenine ribonucleotide biosynthesis, IMP => ADP,ATP (module M00049, complete in this genome):
1) IMP => N6-(1,2-Dicarboxyethyl)-AMP. GTP + IMP + L-Aspartate <=> GDP + Orthophosphate + N6-(1,2-Dicarboxyethyl)-AMP (R01135, EC 6.3.4.4). Catalysed by adenylosuccinate synthase: CQ11_08805.
2) N6-(1,2-Dicarboxyethyl)-AMP => AMP. N6-(1,2-Dicarboxyethyl)-AMP <=> Fumarate + AMP (R01083, EC 4.3.2.2). Catalysed by adenylosuccinate lyase: CQ11_06780.
3) AMP => ADP. ATP + AMP <=> 2 ADP (R00127, EC 2.7.4.3). Catalysed by adenylate kinase: CQ11_04665.
4) ADP => ATP. ATP + NDP <=> ADP + Nucleoside triphosphate (R00331, EC 2.7.4.6). Catalysed by nucleoside-diphosphate kinase: CQ11_02135.

Lipoic acid biosynthesis, plants and bacteria, octanoyl-ACP => dihydrolipoyl-E2/H (module M00881, complete in this genome):
1) Octanoyl-[acp] => [Lipoyl-carrier protein E2]-N6-octanoyl-L-lysine. Octanoyl-[acp] + Lipoyl-carrier protein E2 <=> [Lipoyl-carrier protein E2]-N6-octanoyl-L-lysine + Acyl-carrier protein (R12427, EC 2.3.1.181). Catalysed by lipoyl(octanoyl) transferase: CQ11_05280.
2) [Lipoyl-carrier protein E2]-N6-octanoyl-L-lysine => Enzyme N6-(dihydrolipoyl)lysine. [Lipoyl-carrier protein E2]-N6-octanoyl-L-lysine + [Fe-S] cluster scaffold protein carrying a [4Fe-4S]2+ cluster + 2 S-Adenosyl-L-methionine + 2 Reduced [2Fe-2S] ferredoxin + 8 H+ <=> Enzyme N6-(dihydrolipoyl)lysine + [Fe-S] cluster scaffold protein + 2 Hydrogen sulfide + 4 Fe2+ + 2 L-Methionine + 2 5'-Deoxyadenosine + 2 Oxidized [2Fe-2S] ferredoxin (R12423, EC 2.8.1.8). Catalysed by lipoyl synthase: CQ11_05285.
3) From the substrate of step 1: Octanoyl-[acp] => [Glycine cleavage system H]-N6-octanoyl-L-lysine. Octanoyl-[acp] + Glycine cleavage system H <=> [Glycine cleavage system H]-N6-octanoyl-L-lysine + Acyl-carrier protein (R12428, EC 2.3.1.181). Catalysed by lipoyl(octanoyl) transferase: CQ11_05280.
4) [Glycine cleavage system H]-N6-octanoyl-L-lysine => Dihydrolipoylprotein. [Glycine cleavage system H]-N6-octanoyl-L-lysine + [Fe-S] cluster scaffold protein carrying a [4Fe-4S]2+ cluster + 2 S-Adenosyl-L-methionine + 2 Reduced [2Fe-2S] ferredoxin + 8 H+ <=> Dihydrolipoylprotein + [Fe-S] cluster scaffold protein + 2 Hydrogen sulfide + 4 Fe2+ + 2 L-Methionine + 2 5'-Deoxyadenosine + 2 Oxidized [2Fe-2S] ferredoxin (R12424, EC 2.8.1.8). Catalysed by lipoyl synthase: CQ11_05285.

Menaquinone biosynthesis, chorismate (+ polyprenyl-PP) => menaquinol (module M00116, partly present):
1) Chorismate <=> Isochorismate (R01717, EC 5.4.4.2). Catalysed by menaquinone-specific isochorismate synthase: CQ11_09940.
2) Isochorismate => 2-Succinyl-5-enolpyruvyl-6-hydroxy-3-cyclohexene-1-carboxylate. Isochorismate + 2-Oxoglutarate <=> 2-Succinyl-5-enolpyruvyl-6-hydroxy-3-cyclohexene-1-carboxylate + CO2 (R08165, EC 2.2.1.9). Catalysed by 2-succinyl-5-enolpyruvyl-6-hydroxy-3-cyclohexene-1-carboxylate synthase: CQ11_09930.
3) 2-Succinyl-5-enolpyruvyl-6-hydroxy-3-cyclohexene-1-carboxylate => (1R,6R)-6-Hydroxy-2-succinylcyclohexa-2,4-diene-1-carboxylate. Reaction R08166. No gene is listed for this step.
4) (1R,6R)-6-Hydroxy-2-succinylcyclohexa-2,4-diene-1-carboxylate => 2-Succinylbenzoate. 2-Succinylbenzoate + H2O <=> (1R,6R)-6-Hydroxy-2-succinylcyclohexa-2,4-diene-1-carboxylate (R04031, EC 4.2.1.113). Catalysed by o-succinylbenzoate synthase: CQ11_09925.
5) 2-Succinylbenzoate => 2-Succinylbenzoyl-CoA. ATP + 2-Succinylbenzoate + CoA <=> AMP + Diphosphate + 2-Succinylbenzoyl-CoA (R04030, EC 6.2.1.26). Catalysed by o-succinylbenzoate---CoA ligase: CQ11_09895.
6) 2-Succinylbenzoyl-CoA => 1,4-Dihydroxy-2-naphthoyl-CoA. 2-Succinylbenzoyl-CoA <=> 1,4-Dihydroxy-2-naphthoyl-CoA + H2O (R07263, EC 4.1.3.36). Catalysed by naphthoate synthase: CQ11_09920.
7) 1,4-Dihydroxy-2-naphthoyl-CoA => 1,4-Dihydroxy-2-naphthoate. Reaction R07262. No gene is listed for this step.
8) 1,4-Dihydroxy-2-naphthoate + all-trans-Polyprenyl diphosphate => Demethylmenaquinol. all-trans-Polyprenyl diphosphate + 1,4-Dihydroxy-2-naphthoate <=> Demethylmenaquinol + Diphosphate + CO2 (R10757, EC 2.5.1.74). Catalysed by 1,4-dihydroxy-2-naphthoate polyprenyltransferase: CQ11_09890.
9) Demethylmenaquinol => Menaquinol. Demethylmenaquinol + S-Adenosyl-L-methionine <=> Menaquinol + S-Adenosyl-L-homocysteine (R09736, EC 2.1.1.163). Catalysed by demethylmenaquinone methyltransferase / 2-methoxy-6-polyprenyl-1,4-benzoquinol methylase: CQ11_09945.

De novo pyrimidine biosynthesis, glutamine (+ PRPP) => UMP (module M00051, partly present):
1) L-Glutamine => Carbamoyl phosphate. Reaction R00575. No gene is listed for this step.
2) Carbamoyl phosphate => N-Carbamoyl-L-aspartate. Carbamoyl phosphate + L-Aspartate <=> Orthophosphate + N-Carbamoyl-L-aspartate (R01397, EC 2.1.3.2). Catalysed by aspartate carbamoyltransferase catalytic subunit: CQ11_08660.
3) N-Carbamoyl-L-aspartate => (S)-Dihydroorotate. (S)-Dihydroorotate + H2O <=> N-Carbamoyl-L-aspartate (R01993, EC 3.5.2.3). Catalysed by dihydroorotase: CQ11_08665.
4) (S)-Dihydroorotate => Orotate. (S)-Dihydroorotate + Quinone <=> Orotate + Hydroquinone (R01868, EC 1.3.5.2). Catalysed by dihydroorotate dehydrogenase: CQ11_08680.
5) Orotate + 5-Phospho-alpha-D-ribose 1-diphosphate => Orotidine 5'-phosphate. Orotidine 5'-phosphate + Diphosphate <=> Orotate + 5-Phospho-alpha-D-ribose 1-diphosphate (R01870, EC 2.4.2.10). Catalysed by orotate phosphoribosyltransferase: CQ11_08675, CQ11_08775.
6) Orotidine 5'-phosphate => UMP. Orotidine 5'-phosphate <=> UMP + CO2 (R00965, EC 4.1.1.23). Catalysed by orotidine-5'-phosphate decarboxylase: CQ11_08670.

Molybdenum cofactor biosynthesis, GTP => molybdenum cofactor (module M00880, partly present):
1) GTP => (8S)-3',8-Cyclo-7,8-dihydroguanosine 5'-triphosphate. GTP + S-Adenosyl-L-methionine + Reduced acceptor <=> (8S)-3',8-Cyclo-7,8-dihydroguanosine 5'-triphosphate + 5'-Deoxyadenosine + L-Methionine + Acceptor (R09394, EC 4.1.99.22). Catalysed by GTP 3',8-cyclase: CQ11_08295.
2) (8S)-3',8-Cyclo-7,8-dihydroguanosine 5'-triphosphate => Precursor Z. (8S)-3',8-Cyclo-7,8-dihydroguanosine 5'-triphosphate + H2O <=> Precursor Z + Diphosphate (R11372, EC 4.6.1.17). Catalysed by cyclic pyranopterin monophosphate synthase: CQ11_08285.
3) Precursor Z => Molybdopterin. Precursor Z + 2 Thiocarboxy-[sulfur-carrier protein] <=> Molybdopterin + 2 Sulfur-carrier protein (R09395, EC 2.8.1.12). Catalysed by molybdopterin synthase catalytic subunit: CQ11_08290.
4) Molybdopterin => Adenylated molybdopterin. Reaction R09726. No gene is listed for this step.
5) Adenylated molybdopterin => Molybdoenzyme molybdenum cofactor. Adenylated molybdopterin + Molybdate <=> Molybdoenzyme molybdenum cofactor + AMP + H2O (R09735, EC 2.10.1.1). Catalysed by molybdopterin molybdotransferase: CQ11_06245, CQ11_08280.

Pyrimidine ribonucleotide biosynthesis, UMP => UDP/UTP,CDP/CTP (module M00052, partly present):
1) UMP <=> UDP. ATP + UMP <=> ADP + UDP (R00158, EC 2.7.4.22). Catalysed by uridylate kinase: pyrH (CQ11_01970).
2) UDP <=> UTP. ATP + UDP <=> ADP + UTP (R00156, EC 2.7.4.6). Catalysed by nucleoside-diphosphate kinase: CQ11_02135.
3) UTP => CTP. Reaction R00571 or R00573. No gene is listed for this step.
4) CTP <=> CDP. ATP + CDP <=> ADP + CTP (R00570, EC 2.7.4.6). Catalysed by nucleoside-diphosphate kinase: CQ11_02135.

C1-unit interconversion, prokaryotes (module M00140, partly present):
1) Tetrahydrofolate => 5,10-Methylenetetrahydrofolate. 5,10-Methylenetetrahydrofolate + Glycine + H2O <=> Tetrahydrofolate + L-Serine (R00945, EC 2.1.2.1). Catalysed by glycine hydroxymethyltransferase: CQ11_04105.
2) 5,10-Methylenetetrahydrofolate <=> 5,10-Methenyltetrahydrofolate. 5,10-Methylenetetrahydrofolate + NADP+ <=> 5,10-Methenyltetrahydrofolate + NADPH (R01220, EC 1.5.1.5). Catalysed by methylenetetrahydrofolate dehydrogenase (NADP+) / methenyltetrahydrofolate cyclohydrolase: CQ11_04100.
3) 5,10-Methenyltetrahydrofolate <=> 10-Formyltetrahydrofolate. 5,10-Methenyltetrahydrofolate + H2O <=> 10-Formyltetrahydrofolate + H+ (R01655, EC 3.5.4.9). Catalysed by methylenetetrahydrofolate dehydrogenase (NADP+) / methenyltetrahydrofolate cyclohydrolase: CQ11_04100.
4) 10-Formyltetrahydrofolate => Tetrahydrofolate. Reaction R00943. No gene is listed for this step.

Pantothenate biosynthesis, valine/L-aspartate => pantothenate (module M00119, partly present):
1) L-Valine <=> 3-Methyl-2-oxobutanoic acid. L-Valine + 2-Oxoglutarate <=> 3-Methyl-2-oxobutanoic acid + L-Glutamate (R01214, EC 2.6.1.42). Catalysed by branched-chain amino acid aminotransferase: CQ11_02465.
2) 3-Methyl-2-oxobutanoic acid => 2-Dehydropantoate. Reaction R01226. No gene is listed for this step.
3) 2-Dehydropantoate => (R)-Pantoate. Reaction R02472. No gene is listed for this step.
4) New starting compound: L-Aspartate => beta-Alanine. L-Aspartate <=> beta-Alanine + CO2 (R00489, EC 4.1.1.11). Catalysed by aspartate 1-decarboxylase: CQ11_09775.
5) (R)-Pantoate + beta-Alanine => Pantothenate. ATP + (R)-Pantoate + beta-Alanine <=> AMP + Diphosphate + Pantothenate (R02473, EC 6.3.2.1). Catalysed by pantoate--beta-alanine ligase: CQ11_09770.

Further reactions:
* L-Glutamate => L-Glutamyl-tRNA(Glu). tRNA(Glu) + L-Glutamate + ATP <=> L-Glutamyl-tRNA(Glu) + Diphosphate + AMP (R05578, EC 6.1.1.17). Catalysed by glutamyl-tRNA synthetase: CQ11_03710, CQ11_08740.
* (S)-4-Amino-5-oxopentanoate => 5-Aminolevulinate. 5-Aminolevulinate <=> (S)-4-Amino-5-oxopentanoate (R02272, EC 5.4.3.8). Catalysed by glutamate-1-semialdehyde 2,1-aminomutase: CQ11_10180.
* Protoporphyrinogen IX => Protoporphyrin. Protoporphyrinogen IX + 3 Quinone <=> Protoporphyrin + 3 Hydroquinone (R09489, EC 1.3.5.3). Catalysed by menaquinone-dependent protoporphyrinogen oxidase: hemG (CQ11_02100).
* Protoporphyrin => Heme. Protoporphyrin + Fe2+ <=> Heme + 2 H+ (R00310, EC 4.98.1.1). Catalysed by protoporphyrin/coproporphyrin ferrochelatase: CQ11_06710.
* Riboflavin => FMN. ATP + Riboflavin <=> ADP + FMN (R00549, EC 2.7.1.26). Catalysed by riboflavin kinase / FMN adenylyltransferase: CQ11_01845.
* FMN => FAD. ATP + FMN <=> Diphosphate + FAD (R00161, EC 2.7.7.2). Catalysed by riboflavin kinase / FMN adenylyltransferase: CQ11_01845.
* Thiamin monophosphate => Thiamin diphosphate. ATP + Thiamin monophosphate <=> ADP + Thiamin diphosphate (R00617, EC 2.7.4.16). Catalysed by thiamine-monophosphate kinase: CQ11_03610.
* 2-Methoxy-6-all-trans-polyprenyl-1,4-benzoquinol => 5-Methoxy-2-methyl-3-(all-trans-polyprenyl)benzene-1,4-diol. S-Adenosyl-L-methionine + 2-Methoxy-6-all-trans-polyprenyl-1,4-benzoquinol <=> S-Adenosyl-L-homocysteine + 5-Methoxy-2-methyl-3-(all-trans-polyprenyl)benzene-1,4-diol (R09737, EC 2.1.1.201). Catalysed by demethylmenaquinone methyltransferase / 2-methoxy-6-polyprenyl-1,4-benzoquinol methylase: CQ11_09945.
* Coproporphyrin III => Fe-coproporphyrin III. Fe-coproporphyrin III + 2 H+ <=> Coproporphyrin III + Fe2+ (R11329, EC 4.99.1.9). Catalysed by protoporphyrin/coproporphyrin ferrochelatase: CQ11_06710.
* Nicotinate D-ribonucleotide => Deamino-NAD+. ATP + Nicotinate D-ribonucleotide <=> Diphosphate + Deamino-NAD+ (R03005, EC 2.7.7.18). Catalysed by nicotinate-nucleotide adenylyltransferase: CQ11_03475.
* Deamino-NAD+ => NAD+. ATP + Deamino-NAD+ + Ammonia <=> AMP + Diphosphate + NAD+ (R00189, EC 6.3.1.5). Catalysed by NAD+ synthase: CQ11_03820.
* D-Fructose 6-phosphate => D-Mannose 6-phosphate. D-Mannose 6-phosphate <=> D-Fructose 6-phosphate (R00772, EC 5.3.1.8). Catalysed by mannose-6-phosphate isomerase: CQ11_06305.
* 7,8-Dihydroneopterin => 6-(Hydroxymethyl)-7,8-dihydropterin. 7,8-Dihydroneopterin <=> Glycolaldehyde + 6-(Hydroxymethyl)-7,8-dihydropterin (R03504, EC 4.1.2.25). Catalysed by dihydroneopterin aldolase / 2-amino-4-hydroxy-6-hydroxymethyldihydropteridine diphosphokinase: CQ11_09700.
* 6-(Hydroxymethyl)-7,8-dihydropterin => Dihydropteroate. 6-(Hydroxymethyl)-7,8-dihydropterin + 4-Aminobenzoate <=> Dihydropteroate + H2O (R03066, EC 2.5.1.15). Catalysed by dihydropteroate synthase: CQ11_09695.
* 6-Hydroxymethyl-7,8-dihydropterin diphosphate => Dihydropteroate. 6-Hydroxymethyl-7,8-dihydropterin diphosphate + 4-Aminobenzoate <=> Diphosphate + Dihydropteroate (R03067, EC 2.5.1.15). Catalysed by dihydropteroate synthase: CQ11_09695.
* Dihydropteroate => Dihydrofolate. ATP + Dihydropteroate + L-Glutamate <=> ADP + Orthophosphate + Dihydrofolate (R02237, EC 6.3.2.12, 6.3.2.17). Catalysed by dihydrofolate synthase / folylpolyglutamate synthase: CQ11_02140.
* Dihydrofolate <=> Tetrahydrofolate. Tetrahydrofolate + NAD+ <=> Dihydrofolate + NADH + H+ (R00936, EC 1.5.1.3). Catalysed by dihydrofolate reductase: CQ11_10595.
* Dihydrofolate <=> Tetrahydrofolate. Tetrahydrofolate + NADP+ <=> Dihydrofolate + NADPH + H+ (R00939, EC 1.5.1.3). Catalysed by dihydrofolate reductase: CQ11_10595.
* beta-D-Glucuronoside => D-Glucuronate. H2O + beta-D-Glucuronoside <=> D-Glucuronate + Alcohol (R01478, EC 3.2.1.31). Catalysed by beta-glucuronidase: CQ11_02225.
* 2-Oxo-3-hydroxy-4-phosphobutanoate <=> O-Phospho-4-hydroxy-L-threonine. O-Phospho-4-hydroxy-L-threonine + 2-Oxoglutarate <=> 2-Oxo-3-hydroxy-4-phosphobutanoate + L-Glutamate (R05085, EC 2.6.1.52). Catalysed by phosphoserine aminotransferase: CQ11_06295.
* Coenzyme F420-0 => Coenzyme F420-1. Coenzyme F420-0 + GTP + L-Glutamate <=> Coenzyme F420-1 + GDP + Orthophosphate (R09399, EC 6.3.2.31). Catalysed by coenzyme F420-0:L-glutamate ligase / coenzyme F420-1:gamma-L-glutamate ligase: CQ11_02165.
* Coenzyme F420-1 => Coenzyme F420. Coenzyme F420-1 + GTP + L-Glutamate <=> Coenzyme F420 + GDP + Orthophosphate (R09400, EC 6.3.2.34). Catalysed by coenzyme F420-0:L-glutamate ligase / coenzyme F420-1:gamma-L-glutamate ligase: CQ11_02165.
* D-Ribose 5-phosphate + D-Glyceraldehyde 3-phosphate + L-Glutamine => Pyridoxal phosphate. D-Ribose 5-phosphate + D-Glyceraldehyde 3-phosphate + L-Glutamine <=> Pyridoxal phosphate + L-Glutamate + 3 H2O + Orthophosphate (R10089, EC 4.3.3.6). Catalysed by pyridoxal 5'-phosphate synthase pdxS subunit: CQ11_03030; pyridoxal 5'-phosphate synthase pdxT subunit: CQ11_03025.
* Phylloquinone => Phylloquinol. Phylloquinone + NADH + H+ <=> Phylloquinol + NAD+ (R03816, EC 1.6.5.2). Catalysed by NAD(P)H dehydrogenase (quinone): CQ11_02840.
* GTP => 7,8-Dihydroneopterin 3'-triphosphate. GTP + H2O <=> 7,8-Dihydroneopterin 3'-triphosphate + Formate (R00424, EC 3.5.4.16). Catalysed by GTP cyclohydrolase IA: CQ11_09690.
* Menaquinone => Menaquinol. Menaquinone + H+ + NADH <=> Menaquinol + NAD+ (R02964, EC 1.6.5.2). Catalysed by NAD(P)H dehydrogenase (quinone): CQ11_02840.
* NAD+ => NADP+. ATP + NAD+ <=> ADP + NADP+ (R00104, EC 2.7.1.23). Catalysed by NAD+ kinase: CQ11_00040.
* Dihydrofolate <=> Folate. Dihydrofolate + NAD+ <=> Folate + NADH + H+ (R02235, EC 1.5.1.3). Catalysed by dihydrofolate reductase: CQ11_10595.
* Folate => Tetrahydrofolate. Tetrahydrofolate + 2 NAD+ <=> Folate + 2 NADH + 2 H+ (R00937, EC 1.5.1.3). Catalysed by dihydrofolate reductase: CQ11_10595.
* Tetrahydrofolate <=> THF-L-glutamate. ATP + Tetrahydrofolate + L-Glutamate <=> ADP + Orthophosphate + THF-L-glutamate (R00942, EC 6.3.2.17). Catalysed by dihydrofolate synthase / folylpolyglutamate synthase: CQ11_02140.
* Folate => Tetrahydrofolate. Tetrahydrofolate + 2 NADP+ <=> Folate + 2 NADPH + 2 H+ (R00940, EC 1.5.1.3). Catalysed by dihydrofolate reductase: CQ11_10595.
* Dihydrofolate <=> Folate. Dihydrofolate + NADP+ <=> Folate + NADPH + H+ (R02236, EC 1.5.1.3). Catalysed by dihydrofolate reductase: CQ11_10595.
* Enzyme N6-(dihydrolipoyl)lysine <=> Enzyme N6-(lipoyl)lysine. Enzyme N6-(dihydrolipoyl)lysine + NAD+ <=> Enzyme N6-(lipoyl)lysine + NADH + H+ (R07618, EC 1.8.1.4). Catalysed by dihydrolipoyl dehydrogenase: CQ11_01140.
* Pyridoxal <=> Pyridoxal phosphate. ATP + Pyridoxal <=> ADP + Pyridoxal phosphate (R00174, EC 2.7.1.35). Catalysed by pyridoxine kinase: CQ11_07435.
* L-Methionine => S-Adenosyl-L-methionine. Orthophosphate + Diphosphate + S-Adenosyl-L-methionine <=> ATP + L-Methionine + H2O (R00177, EC 2.5.1.6). Catalysed by S-adenosylmethionine synthetase: CQ11_00620, CQ11_03295.
* Nicotinamide => Nicotinate. Nicotinamide + H2O <=> Nicotinate + Ammonia (R01268, EC 3.5.1.19). Catalysed by nicotinamidase/pyrazinamidase: CQ11_05900.
* Nicotinate => Nicotinate D-ribonucleotide. Nicotinate D-ribonucleotide + Diphosphate + ADP + Orthophosphate <=> Nicotinate + 5-Phospho-alpha-D-ribose 1-diphosphate + ATP + H2O + H+ (R01724, EC 6.3.4.21). Catalysed by nicotinate phosphoribosyltransferase: CQ11_03785.
* Pyridoxine <=> Pyridoxine phosphate. ATP + Pyridoxine <=> ADP + Pyridoxine phosphate (R01909, EC 2.7.1.35). Catalysed by pyridoxine kinase: CQ11_07435.
* 7,8-Dihydrobiopterin => Tetrahydrobiopterin. Tetrahydrobiopterin + NADP+ <=> 7,8-Dihydrobiopterin + NADPH + H+ (R11765, EC 1.5.1.3). Catalysed by dihydrofolate reductase: CQ11_10595.
* THF-polyglutamate <=> THF-polyglutamate. ATP + THF-polyglutamate(n) + L-Glutamate <=> ADP + Orthophosphate + THF-polyglutamate(n+1) (R04241, EC 6.3.2.17). Catalysed by dihydrofolate synthase / folylpolyglutamate synthase: CQ11_02140.

Modules complete in this genome:
* Adenine ribonucleotide biosynthesis, IMP => ADP,ATP (M00049)
* Coenzyme A biosynthesis, pantothenate => CoA (M00120)
* Lipoic acid biosynthesis, plants and bacteria, octanoyl-ACP => dihydrolipoyl-E2/H (M00881)
* Pyridoxal phosphate biosynthesis, R5P + glyceraldehyde-3P + glutamine => pyridoxal-P (M00916)
